Path2Models BMID000000140862: genome-scale metabolic model of Helicobacter pylori (strain B38)
Generated automatically from KEGG and MetaCyc with the SuBliMinaL Toolbox for the Path2Models project (PMID 24180668). The file also holds 1246 placeholder transport steps without genes, one for each metabolite, which are not listed.

The model has 1192 reactions, 2431 metabolites and 789 genes. Metabolites by compartment: intracellular 1199, extracellular 1199, biomass 33.
The model assigns no subsystems; reactions are grouped by the KEGG pathway of their KEGG reaction, so a group may be only a fragment of its pathway. Arrows are two-way because the pipeline did not curate directions.

Subsystems (reactions, genes):
- Reactions with no subsystem: 465, 251
- Purine metabolism: 64, 61
- Pyrimidine metabolism: 57, 57
- Fatty acid biosynthesis: 43, 10
- Arginine and proline metabolism: 38, 28
- Glycolysis / Gluconeogenesis: 33, 36
- Amino sugar and nucleotide sugar metabolism: 30, 33
- Cysteine and methionine metabolism: 27, 27
- Phenylalanine, tyrosine and tryptophan biosynthesis: 27, 34
- Aminoacyl-tRNA biosynthesis: 26, 51
- Pyruvate metabolism: 24, 30
- Alanine, aspartate and glutamate metabolism: 24, 28
- Pantothenate and CoA biosynthesis: 23, 22
- Methane metabolism: 22, 30
- Folate biosynthesis: 22, 18
- Pentose phosphate pathway: 21, 29
- Glyoxylate and dicarboxylate metabolism: 21, 23
- Porphyrin and chlorophyll metabolism: 21, 23
- Lipopolysaccharide biosynthesis: 20, 27
- Nicotinate and nicotinamide metabolism: 20, 14
- Glycine, serine and threonine metabolism: 19, 27
- Citrate cycle (TCA cycle): 19, 23
- Carbon fixation pathways in prokaryotes: 19, 33
- Terpenoid backbone biosynthesis: 18, 21
- Biotin metabolism: 17, 13
- One carbon pool by folate: 16, 9
- Lysine biosynthesis: 16, 23
- Glycerophospholipid metabolism: 16, 24
- Valine, leucine and isoleucine biosynthesis: 16, 3
- Glutathione metabolism: 15, 10
- Carbon fixation in photosynthetic organisms: 14, 22
- Fructose and mannose metabolism: 13, 14
- Peptidoglycan biosynthesis: 13, 18
- Thiamine metabolism: 12, 11
- Ubiquinone and other terpenoid-quinone biosynthesis: 11, 7
- Nitrogen metabolism: 11, 15
- Riboflavin metabolism: 11, 12
- Butanoate metabolism: 10, 15
- Valine, leucine and isoleucine degradation: 10, 14
- Vitamin B6 metabolism: 8, 4
- Biosynthesis of unsaturated fatty acids: 7, 4
- Tryptophan metabolism: 7, 7
- Propanoate metabolism: 7, 12
- Cyanoamino acid metabolism: 7, 8
- Phenylalanine metabolism: 7, 4
- Glycerolipid metabolism: 7, 9
- D-Glutamine and D-glutamate metabolism: 6, 12
- beta-Alanine metabolism: 6, 6
- Selenocompound metabolism: 6, 6
- Starch and sucrose metabolism: 5, 6
- Galactose metabolism: 5, 7
- Taurine and hypotaurine metabolism: 5, 7
- Tyrosine metabolism: 4, 2
- Styrene degradation: 4, 2
- Fatty acid degradation: 3, 2
- Synthesis and degradation of ketone bodies: 3, 4
- Lysine degradation: 3, 3
- Benzoate degradation: 3, 2
- Glucosinolate biosynthesis: 3, 2
- Polycyclic aromatic hydrocarbon degradation: 3, 1
- Pentose and glucuronate interconversions: 2, 5
- Fatty acid elongation: 2, 1
- Sulfur metabolism: 2, 4
- Novobiocin biosynthesis: 2, 3
- Isoquinoline alkaloid biosynthesis: 2, 1
- Tropane, piperidine and pyridine alkaloid biosynthesis: 2, 2
- Dioxin degradation: 2, 1
- D-Alanine metabolism: 2, 4
- Streptomycin biosynthesis: 2, 2
- Butirosin and neomycin biosynthesis: 2, 2
- Xylene degradation: 2, 1
- Monoterpenoid biosynthesis: 2, 0
- Inositol phosphate metabolism: 1, 2
- Atrazine degradation: 1, 4
- Benzoxazinoid biosynthesis: 1, 3
- Tetracycline biosynthesis: 1, 4
- Aflatoxin biosynthesis: 1, 4
- Arachidonic acid metabolism: 1, 2
- Zeatin biosynthesis: 1, 1
- Biosynthesis of ansamycins: 1, 1
- Phosphonate and phosphinate metabolism: 1, 1
- Aminobenzoate degradation: 1, 1
- Nitrotoluene degradation: 1, 4
- Chlorocyclohexane and chlorobenzene degradation: 1, 1
- Chloroalkane and chloroalkene degradation: 1, 1
- alpha-Linolenic acid metabolism: 1, 1
- C5-Branched dibasic acid metabolism: 1, 0

Biomass reaction BIOMASS_REACTION: glycine + L-tyrosine zwitterion + L-aspartate(1-) + L-lysinium(1+) + L-threonine zwitterion + L-isoleucine zwitterion + L-leucine zwitterion + L-valine zwitterion + L-argininium(1+) + L-asparagine zwitterion + glutamate(1-) + L-glutamine zwitterion + L-proline + L-histidine zwitterion + L-alanine zwitterion + L-serine + L-cysteine zwitterion + L-methionine zwitterion + L-phenylalanine + L-tryptophan zwitterion + AMP + GMP(3-) + CMP + UMP(2-) + dAMP + dGMP(2-) + dCMP(2-) + dTMP + glycogen + ATP => ADP + phosphate + biomass